Cardiolipin Biosynthesis CL(12:0/16:1(11Z)/22:1(9Z)/22:1(9Z)) (PW007402)

Organism: Saccharomyces cerevisiae S288C
Source: YMDB

Metabolites
Coenzyme A; Glycerol 3-phosphate; Pyrophosphate; LPA(16:0/0:0); Cytidine triphosphate; Palmityl-CoA; Dihydroxyacetone phosphate; Cytidine monophosphate; NADPH; NADP; hexadec-2-enoyl-CoA; palmitoyl-CoA; hydron; water; phosphate; PA(16:0/16:1(9Z)); CL(12:0/16:1(11Z)/22:1(9Z)/22:1(9Z)); 1-MLCL(0:0/16:0/16:0/16:0); 2-MLCL(16:0/16:0/16:0/0:0); CDP-DG(12:0/16:1(11Z)); CDP-DG(22:1(9Z)/22:1(9Z)); PA(12:0/16:1(11Z)); PGP(16:0/16:0); PG(16:0/16:0); Glycerone phosphate